Generated by homology with MetaCyc database (JunGeng/Microbiota-D3): methylaspartate cycle
Organism: Bacteroides ovatus
8 reactions and 12 genes.

reaction | equation | compartment | EC | gene rule | PMID
fumarase;fumarate hydratase;fumarase C;fumarase A;fumarase B | (S)-malate ⇌ fumarate + H2O | system | 4.2.1.2 | Bovatus_RS11315 [WP_004299191.1] | -
propionyl-CoA carboxylase;propionyl CoA carboxylase | ATP + hydrogencarbonate + propanoyl-CoA ⇌ ADP + (S)-methylmalonyl-CoA + H+ + phosphate | system | 6.4.1.3 | Bovatus_RS09460 [WP_004296828.1] or Bovatus_RS07315 [WP_004300524.1] or Bovatus_RS08625 [WP_004300890.1] | -
methylmalonyl-CoA epimerase;DL-methylmalonyl-CoA racemase;methylmalonyl CoA epimerase | (R)-methylmalonyl-CoA ⇌ (S)-methylmalonyl-CoA | system | 5.1.99.1 | mce [WP_002561104.1] | -
succinyl-CoA synthetase (ADP-forming);succinate-CoA ligase;Succinyl-CoA ligase;succinyl-CoA ligase | ATP + CoA + succinate ⇌ ADP + phosphate + succinyl-CoA | system | 6.2.1.5 | sucD [WP_004295868.1] or sucC [WP_004295869.1] | -
methylmalonyl-CoA mutase | (R)-methylmalonyl-CoA ⇌ succinyl-CoA | system | 5.4.99.2 | mutA [WP_004299438.1] or scpA [WP_004299440.1] | -
malate dehydrogenase;malate dehydrogenase (NAD-linked);malate dehydrogenase (NAD) | (S)-malate + NAD+ ⇌ NADH + oxaloacetate + H+ | system | 1.1.1.37 | mdh [WP_004297234.1] | -
citrate synthase | acetyl-CoA + oxaloacetate + H2O → citrate + CoA + H+ | system | 2.3.3.16, 2.3.3.1 | Bovatus_RS10305 [WP_004299485.1] | -
citrate hydro-lyase;citrate dehydratase;citrate hydro-lyase (cis-aconitate-forming);aconitase;aconitate hydratase;Cytoplasmic aconitate hydratase | citrate ⇌ cis-aconitate + H2O | system | - | Bovatus_RS10315 [WP_004299483.1] | -

Genes: Bovatus_RS11315, Bovatus_RS10305, Bovatus_RS10315, Bovatus_RS09460, Bovatus_RS07315, Bovatus_RS08625, sucD, sucC, mutA, scpA, mce, mdh